Purine and Pyrimidine Biosynthesis in an organism or community that the file does not name
Subsystem of SRR9205943.asm1 (Gibbons-Lab/2021_microbiome_course_data), a genome-scale metabolic model of an organism or community that the file does not name. It holds 28 reactions and 33 genes.
The model file names no subsystems; reactions are grouped by the subsystem or pathway that their identifiers have in BiGG, VMH, KEGG or MetaCyc, so a group may be only a fragment of its pathway.

- L-Aspartate + GTP + IMP → N6-(1,2-Dicarboxyethyl)-AMP + GDP + 2 H+ + Phosphate in the cytosol. Adenylosuccinate synthase (EC 6.3.4.4), encoded by k141_173_2 or k141_177_14.
- N6-(1,2-Dicarboxyethyl)-AMP ⇌ AMP + Fumarate in the cytosol. Adenylsuccinate lyase (EC 4.3.2.2), encoded by k141_632_9.
- (S)-2-[5-Amino-1-(5-phospho-D-ribosyl)imidazole-4-carboxamido]succinate ⇌ 5-Amino-1-(5-Phospho-D-ribosyl)imidazole-4-carboxamide + Fumarate in the cytosol. Adenylosuccinate lyase (EC 4.3.2.2), encoded by k141_632_9.
- 10-Formyltetrahydrofolate + 5-Amino-1-(5-Phospho-D-ribosyl)imidazole-4-carboxamide ⇌ 5-Formamido-1-(5-phospho-D-ribosyl)imidazole-4-carboxamide + 5,6,7,8-Tetrahydrofolate in the cytosol. Phosphoribosylaminoimidazolecarboxamide formyltransferase (EC 2.1.2.3), encoded by k141_525_10 or k141_608_9.
- H2O + IMP ⇌ 5-Formamido-1-(5-phospho-D-ribosyl)imidazole-4-carboxamide in the cytosol. IMP cyclohydrolase (EC 2.1.2.3, 3.5.4.10), encoded by k141_525_10 or k141_608_9.
- 10-Formyltetrahydrofolate + N1-(5-Phospho-D-ribosyl)glycinamide ⇌ N2-Formyl-N1-(5-phospho-D-ribosyl)glycinamide + H+ + 5,6,7,8-Tetrahydrofolate in the cytosol. Phosphoribosylglycinamide formyltransferase (EC 2.1.2.2), encoded by k141_143_11 or k141_220_11 or k141_613_3 or k141_619_30.
- ATP + N2-Formyl-N1-(5-phospho-D-ribosyl)glycinamide + L-Glutamine + H2O → ADP + 2-(Formamido)-N1-(5-phospho-D-ribosyl)acetamidine + L-Glutamate + 2 H+ + Phosphate in the cytosol. Phosphoribosylformylglycinamidine synthase (EC 6.3.5.3), encoded by k141_744_5.
- ATP + 2-(Formamido)-N1-(5-phospho-D-ribosyl)acetamidine → ADP + 5-amino-1-(5-phospho-D-ribosyl)imidazole + H+ + Phosphate in the cytosol. Phosphoribosylaminoimidazole synthase (EC 6.3.3.1), encoded by k141_143_11.
- 5-amino-1-(5-phospho-D-ribosyl)imidazole + ATP + Bicarbonate → 5-phosphoribosyl-5-carboxyaminoimidazole + ADP + H+ + Phosphate in the cytosol. Phosphoribosylaminoimidazole carboxylase (EC 6.3.4.18), encoded by k141_220_11 or k141_343_3.
- 5-amino-1-(5-phospho-D-ribosyl)imidazole-4-carboxylate ⇌ 5-phosphoribosyl-5-carboxyaminoimidazole in the cytosol. Phosphoribosylaminoimidazole carboxylase (mutase rxn) (EC 5.4.99.18), encoded by k141_343_3.
- (S)-Dihydroorotate + Fumarate → Orotate + Succinate in the cytosol. Fumarate dependent DHORD (EC 1.3.98.1), encoded by k141_124_8 or k141_547_30 or k141_704_9.
- Orotidine 5'-phosphate + Diphosphate ⇌ Orotate + 5-Phospho-alpha-D-ribose 1-diphosphate in the cytosol. Orotate phosphoribosyltransferase (EC 2.4.2.10), encoded by k141_747_7.
- L-Glutamine + H2O + 5-Phospho-alpha-D-ribose 1-diphosphate → L-Glutamate + Diphosphate + 5-Phospho-beta-D-ribosylamine in the cytosol. Glutamine phosphoribosyldiphosphate amidotransferase (EC 2.4.2.14), encoded by k141_477_13 or k141_706_6.
- ATP + Glycine + 5-Phospho-beta-D-ribosylamine ⇌ ADP + N1-(5-Phospho-D-ribosyl)glycinamide + H+ + Phosphate in the cytosol. Phosphoribosylglycinamide synthase (EC 6.3.4.13), encoded by k141_143_11.
- ATP + Formate + N1-(5-Phospho-D-ribosyl)glycinamide → ADP + N2-Formyl-N1-(5-phospho-D-ribosyl)glycinamide + H+ + Phosphate in the cytosol. GAR transformylase-T (EC 2.1.2.-), encoded by k141_220_11 or k141_619_30.
- L-Aspartate + Carbamoyl phosphate → N-Carbamoyl-L-aspartate + H+ + Phosphate in the cytosol. Aspartate carbamoyltransferase (EC 2.1.3.2), encoded by k141_17_4 or k141_477_11.
- (S)-Dihydroorotate + H2O ⇌ N-Carbamoyl-L-aspartate + H+ in the cytosol. Dihydroorotase (EC 3.5.2.3), encoded by k141_385_5 or k141_477_11.
- ATP + L-Glutamine + H2O + UTP → ADP + CTP + L-Glutamate + 2 H+ + Phosphate in the cytosol. CTP synthase (glutamine) (EC 6.3.4.2), encoded by k141_10_2 or k141_718_1.
- (S)-Dihydroorotate + Ubiquinone-8 → Orotate + Ubiquinol-8 in the cytosol. Dihydoorotic acid dehydrogenase (quinone8), encoded by k141_704_9 or (k141_124_8 and k141_547_29) or (k141_547_29 and k141_547_30).
- (S)-Dihydroorotate + Menaquinone 8 → Menaquinol 8 + Orotate in the cytosol. Dihydroorotic acid (menaquinone-8), encoded by k141_704_9 or (k141_547_29 and k141_547_30).
- (S)-Dihydroorotate + O2 → Hydrogen peroxide + Orotate in the cytosol. Dihydoorotic acid dehydrogenase  irreversible (EC 1.3.99.11), encoded by k141_547_30 or k141_704_9 or (k141_547_29 and k141_547_30).
- H2O + IMP + Nicotinamide adenine dinucleotide → H+ + Nicotinamide adenine dinucleotide - reduced + Xanthosine 5'-phosphate in the cytosol. IMP dehydrogenase (EC 1.1.1.205), encoded by k141_193_10.
- ATP + Ammonium + Xanthosine 5'-phosphate → AMP + GMP + 2 H+ + Diphosphate in the cytosol. GMP synthase (EC 6.3.5.2), encoded by k141_200_9 or k141_240_1 or k141_501_7.
- DATP + GMP ⇌ DADP + GDP in the cytosol. Guanylate kinase  GMPdATP (EC 2.7.4.8), encoded by k141_201_120.
- ATP + L-Glutamine + H2O + Xanthosine 5'-phosphate → AMP + L-Glutamate + GMP + 2 H+ + Diphosphate in the cytosol. GMP synthase (EC 6.3.5.2), encoded by k141_200_9 or k141_240_1 or k141_501_7 or k141_97_3.
- H+ + Orotidine 5'-phosphate → CO2 + UMP in the cytosol. Orotidine-5'-phosphate decarboxylase (EC 4.1.1.23), no gene assigned.
- 5-amino-1-(5-phospho-D-ribosyl)imidazole-4-carboxylate + L-Aspartate + ATP → (S)-2-[5-Amino-1-(5-phospho-D-ribosyl)imidazole-4-carboxamido]succinate + ADP + H+ + Phosphate in the cytosol. Phosphoribosylaminoimidazolesuccinocarboxamide synthase (EC 6.3.2.6), encoded by k141_457_22.
- Alpha-D-Ribose 5-phosphate + Uracil ⇌ H2O + Pseudouridine 5 phosphate in the cytosol. YUMP synthetase, encoded by k141_558_28 or (k141_632_10 and k141_760_1).